One subsystem of universe_gramneg (cdanielmachado/carveme), a genome-scale metabolic model of an organism or community that the file does not name: 241 reactions (part 1 of 2).
The model file names no subsystems; reactions are grouped by the subsystem or pathway that their identifiers have in BiGG, VMH, KEGG or MetaCyc, so a group may be only a fragment of its pathway.

- (S)-Propane-1,2-diol [extracellular space] <-> (S)-Propane-1,2-diol [cytosol]. S-Propane-1,2-diol facilitated transport, no gene assigned.
- H+ + L-Lactaldehyde + Nicotinamide adenine dinucleotide - reduced <-> (S)-Propane-1,2-diol + Nicotinamide adenine dinucleotide in the cytosol. Lacaldehyde reductase (S-propane-1,2-diol forming) (EC 1.1.1.77), no gene assigned.
- (S)-Propane-1,2-diol -> H2O + Propanal in the cytosol. Propanediol dehydratase (EC 4.2.1.28), no gene assigned.
- H2O + Nicotinamide adenine dinucleotide phosphate + Propanal -> 2 H+ + Nicotinamide adenine dinucleotide phosphate - reduced + Propionate (n-C3:0) in the cytosol. Aldehyde dehydrogenase (propanal, NADP), no gene assigned.
- ATP + Coenzyme A + Propionate (n-C3:0) -> ADP + Phosphate + Propanoyl-CoA in the cytosol. Acetate-CoA ligase (ADP-forming) (EC 6.2.1.13), no gene assigned.
- H2O + Oxaloacetate + Propanoyl-CoA -> 2-Methylcitrate + Coenzyme A + H+ in the cytosol. 2-methylcitrate synthase (EC 2.3.3.5), no gene assigned.
- 2-Methylcitrate -> Cis-2-Methylaconitate + H2O in the cytosol. 2-methylcitrate dehydratase (EC 4.2.1.79), no gene assigned.
- Cis-2-Methylaconitate + H2O <-> Methylisocitrate in the cytosol. 2-methylisocitrate dehydratase (EC 4.2.1.99), no gene assigned.
- Methylisocitrate <-> Pyruvate + Succinate in the cytosol. Methylisocitrate lyase (EC 4.1.3.30), no gene assigned.
- 2-dehydro-3-deoxy-D-arabinonate <-> Glycolaldehyde + Pyruvate in the cytosol. 2-dehydro-3-deoxy-D-arabinonate Aldolase, no gene assigned.
- 2-Dehydro-3-deoxy-D-galactonate 6-phosphate <-> Glyceraldehyde 3-phosphate + Pyruvate in the cytosol. 2-dehydro-3-deoxy-6-phosphogalactonate aldolase (EC 4.1.2.21, 4.1.2.55), no gene assigned.
- Glyceraldehyde 3-phosphate + H2O -> D-Glyceraldehyde + Phosphate in the cytosol. Glyceraldehyde-3-phosphate phosphatase, no gene assigned.
- D-Glyceraldehyde + H+ + Nicotinamide adenine dinucleotide - reduced <-> Glycerol + Nicotinamide adenine dinucleotide in the cytosol. Alcohol dehydrogenase (glycerol) (EC 1.1.1.21, 1.1.1.72), no gene assigned.
- Glycerol + Nicotinamide adenine dinucleotide -> Dihydroxyacetone + H+ + Nicotinamide adenine dinucleotide - reduced in the cytosol. Glycerol dehydrogenase (EC 1.1.1.6), no gene assigned.
- Dihydroxyacetone + Phosphoenolpyruvate -> Dihydroxyacetone phosphate + Pyruvate in the cytosol. Dihydroxyacetone phosphotransferase (EC 2.7.1.121), no gene assigned.
- Dihydroxyacetone phosphate + H2O -> Dihydroxyacetone + Phosphate in the cytosol. Alkaline phosphatase (EC 3.1.3.1, 3.1.3.2), no gene assigned.
- L-Fuculose 1-phosphate <-> Dihydroxyacetone phosphate + L-Lactaldehyde in the cytosol. L-fuculose 1-phosphate aldolase (EC 4.1.2.17), no gene assigned.
- Glycerol 3-phosphate + Nicotinamide adenine dinucleotide phosphate <-> Dihydroxyacetone phosphate + H+ + Nicotinamide adenine dinucleotide phosphate - reduced in the cytosol. Glycerol-3-phosphate dehydrogenase (NADP) (EC 1.1.1.94), no gene assigned.
- L-Rhamnulose 1-phosphate <-> Dihydroxyacetone phosphate + L-Lactaldehyde in the cytosol. Rhamnulose-1-phosphate aldolase (EC 4.1.2.19), no gene assigned.
- D-Tagatose 1,6-biphosphate <-> Dihydroxyacetone phosphate + Glyceraldehyde 3-phosphate in the cytosol. Tagatose-bisphosphate aldolase (EC 4.1.2.40), no gene assigned.
- H2O + L-Lactaldehyde + Nicotinamide adenine dinucleotide -> 2 H+ + L-Lactate + Nicotinamide adenine dinucleotide - reduced in the cytosol. Lactaldehyde dehydrogenase (EC 1.2.1.22), no gene assigned.
- H+ + L-Lactaldehyde + Nicotinamide adenine dinucleotide phosphate - reduced -> (S)-Propane-1,2-diol + Nicotinamide adenine dinucleotide phosphate in the cytosol. Lacaldehyde reductase (S-propane-1,2-diol forming), no gene assigned.
- ATP + Glycerol -> ADP + Glycerol 3-phosphate + H+ in the cytosol. Glycerol kinase (EC 2.7.1.30), no gene assigned.
- Glycerol 3-phosphate + H2O -> Glycerol + Phosphate in the cytosol. Glycerol-3-phosphatase (EC 3.1.3.2, 3.1.3.21), no gene assigned.
- 3-Methylbutanoic acid + Succinyl-CoA <-> Isovaleryl-CoA + Succinate in the cytosol. 3-oxoacid CoA-transferase (Succinyl-CoA: 3-methylbutanoate), no gene assigned.
- Flavin adenine dinucleotide oxidized + Isovaleryl-CoA <-> 3-Methylbut-2-enoyl-CoA + Flavin adenine dinucleotide reduced in the cytosol. 3-Methylbutanoyl-CoA:(acceptor) 2,3-oxidoreductase (EC 1.3.8.4, 1.3.8.7, 1.3.99.10), no gene assigned.
- Propanoyl-CoA + Succinate -> Propionate (n-C3:0) + Succinyl-CoA in the cytosol. Propanoyl-CoA: succinate CoA-transferase (EC 2.8.3.1), no gene assigned.
- ADP + Propanoyl phosphate <-> ATP + Propionate (n-C3:0) in the cytosol. Propionate kinase (EC 2.7.2.15), no gene assigned.
- Succinyl-CoA -> (S)-Methylmalonyl-CoA in the cytosol. Methylmalonyl-CoA mutase, no gene assigned.
- H+ + (S)-Methylmalonyl-CoA -> CO2 + Propanoyl-CoA in the cytosol. Methylmalonyl-CoA decarboxylase (EC 4.1.1.41, 4.1.1.9), no gene assigned.
- Nicotinamide adenine dinucleotide phosphate + Propanoyl-CoA <-> H+ + Nicotinamide adenine dinucleotide phosphate - reduced + Propenoyl-CoA in the cytosol. Propanoyl-CoA:NADP+ 2-oxidoreductase (EC 1.3.1.-, 1.3.1.84), no gene assigned.
- Phosphate + Propanoyl-CoA -> Coenzyme A + Propanoyl phosphate in the cytosol. Phosphate acetyltransferase (EC 2.3.1.222, 2.3.1.8), no gene assigned.
- (R)-Methylmalonyl-CoA <-> (S)-Methylmalonyl-CoA in the cytosol. Methylmalonyl-CoA epimerase (EC 5.1.99.1), no gene assigned.
- Succinyl-CoA -> (R)-Methylmalonyl-CoA in the cytosol. Methylmalonyl-CoA mutase (EC 5.4.99.2), no gene assigned.
- 3-Hydroxypropanal + H+ + Nicotinamide adenine dinucleotide phosphate - reduced <-> 1,3-Propanediol + Nicotinamide adenine dinucleotide phosphate in the cytosol. 1,3-propanediol dehydrogenase, no gene assigned.
- 2-Dehydro-D-gluconate + H+ + Nicotinamide adenine dinucleotide - reduced -> D-Gluconate + Nicotinamide adenine dinucleotide in the cytosol. 2-dehydro-D-gluconate reductase (NADH), no gene assigned.
- D-Gluconate + Nicotinamide adenine dinucleotide <-> 5-Dehydro-D-gluconate + H+ + Nicotinamide adenine dinucleotide - reduced in the cytosol. 5-keto-D-gluconate 5-reductase, no gene assigned.
- 5-Dehydro-D-gluconate + H+ + Nicotinamide adenine dinucleotide phosphate - reduced -> D-Gluconate + Nicotinamide adenine dinucleotide phosphate in the cytosol. 5-dehydro-D-gluconate reductase (EC 1.1.1.69), no gene assigned.
- ATP + D-Gluconate -> 6-Phospho-D-gluconate + ADP + H+ in the cytosol. Gluconokinase (EC 2.7.1.12), no gene assigned.
- 6-Phospho-D-gluconate + H2O -> D-Gluconate + Phosphate in the cytosol. Phosphogluconate phosphatase, no gene assigned.
- 5-Dehydro-D-gluconate + H+ + Nicotinamide adenine dinucleotide - reduced <-> L-Idonate + Nicotinamide adenine dinucleotide in the cytosol. L-idonate 5-dehydrogenase (EC 1.1.1.264, 1.1.1.366), no gene assigned.
- 5-Dehydro-D-gluconate + H+ + Nicotinamide adenine dinucleotide phosphate - reduced -> L-Idonate + Nicotinamide adenine dinucleotide phosphate in the cytosol. L-indonate 5-dehydrogenase (NADP) (EC 1.1.1.264), no gene assigned.
- 2-Dehydro-D-gluconate + H+ + Nicotinamide adenine dinucleotide phosphate - reduced -> D-Gluconate + Nicotinamide adenine dinucleotide phosphate in the cytosol. 2-dehydro-D-gluconate reductase (NADPH) (EC 1.1.1.215), no gene assigned.
- 2-Hydroxyhepta-2-4-dienedioate + H2O -> 2,4-Dihydroxyhept-2-enedioate in the cytosol. 2hh24dd hydratase, no gene assigned.
- 2,4-Dihydroxyhept-2-enedioate -> Pyruvate + Succinic semialdehyde in the cytosol. 2,4-dihydroxyhept-2-ene-1,7-dioic acid aldolase (EC 4.1.2.52), no gene assigned.
- 2-Inosose -> D-2,3-Diketo 4-deoxy-epi-inositol + H2O in the cytosol. 2-Inosose dehydratase (EC 4.2.1.44), no gene assigned.
- 3-hydroxycinnamic acid + H+ + Nicotinamide adenine dinucleotide - reduced + O2 -> 2,3-dihydroxicinnamic acid + H2O + Nicotinamide adenine dinucleotide in the cytosol. 3-hydroxycinnamate hydroxylase (EC 1.14.13.127), no gene assigned.
- 2,3-dihydroxicinnamic acid + O2 -> H+ + 2-hydroxy-6-ketononatrienedioate in the cytosol. 2,3-dihydroxycinnamate 1,2-dioxygenase (EC 1.13.11.16), no gene assigned.
- H2O + 2-hydroxy-6-ketononatrienedioate -> Fumarate + H+ + 2-Oxopent-4-enoate in the cytosol. 2-hydroxy-6-ketononotrienedioate hydrolase (EC 3.7.1.14), no gene assigned.
- H2O + 2-Oxopent-4-enoate -> 4-Hydroxy-2-oxopentanoate in the cytosol. 2-oxopent-4-enoate hydratase (EC 4.2.1.80), no gene assigned.
- 4-Hydroxy-2-oxopentanoate -> Acetaldehyde + Pyruvate in the cytosol. 4-hydroxy-2-oxopentanoate aldolase (EC 4.1.2.n4, 4.1.3.39), no gene assigned.
- Acetaldehyde + H2O + Nicotinamide adenine dinucleotide -> Acetate + 2 H+ + Nicotinamide adenine dinucleotide - reduced in the cytosol. Aldehyde dehydrogenase (acetaldehyde, NAD) (EC 1.2.1.3, 1.2.1.5), no gene assigned.
- Acetaldehyde + H2O + Nicotinamide adenine dinucleotide phosphate -> Acetate + 2 H+ + Nicotinamide adenine dinucleotide phosphate - reduced in the cytosol. Aldehyde dehydrogenase (acetaldehyde, NADP) (EC 1.2.1.-, 1.2.1.4, 1.2.1.5), no gene assigned.
- 3-(3-hydroxy-phenyl)propionate + H+ + Nicotinamide adenine dinucleotide - reduced + O2 -> 3-(2,3-Dihydroxyphenyl)propanoate + H2O + Nicotinamide adenine dinucleotide in the cytosol. 3-(3-hydroxy-phenyl)propionate hydroxylase (EC 1.14.13.127), no gene assigned.
- 3-(2,3-Dihydroxyphenyl)propanoate + O2 -> H+ + 2-Hydroxy-6-oxonona-2,4-diene-1,9-dioate in the cytosol. 2,3-dihydroxypheylpropionate 1,2-dioxygenase (EC 1.13.11.16), no gene assigned.
- H2O + 2-Hydroxy-6-oxonona-2,4-diene-1,9-dioate -> H+ + 2-Oxopent-4-enoate + Succinate in the cytosol. 2-hydroxy-6-ketonona-2,4-dienedioic acid hydrolase (EC 3.7.1.14), no gene assigned.
- D-Ribulose 5-phosphate <-> D-Arabinose 5-phosphate in the cytosol. Arabinose-5-phosphate isomerase (EC 5.3.1.13), no gene assigned.
- 1,4-alpha-D-glucan -> Maltohexaose in the cytosol. Alpha-amylase, no gene assigned.
- Maltose + Maltohexaose -> D-Glucose + Maltoheptaose in the cytosol. Amylomaltase (maltohexaose) (EC 2.4.1.25), no gene assigned.
- D-Glucose <-> D-Fructose in the cytosol. Xylose isomerase (EC 5.3.1.5), no gene assigned.
- ATP + D-Fructose -> ADP + D-Fructose 6-phosphate + H+ in the cytosol. Hexokinase (D-fructose:ATP) (EC 2.7.1.1, 2.7.1.4), no gene assigned.
- Allulose 6-phosphate <-> D-Fructose 6-phosphate in the cytosol. Allulose 6-phosphate epimerase (EC 5.1.3.-), no gene assigned.
- D-Fructose 6-phosphate + H2O -> D-Fructose + Phosphate in the cytosol. D-fructose 6-phosphate phosphatase, no gene assigned.
- D-Mannitol 1-phosphate + Nicotinamide adenine dinucleotide <-> D-Fructose 6-phosphate + H+ + Nicotinamide adenine dinucleotide - reduced in the cytosol. Mannitol-1-phosphate 5-dehydrogenase (EC 1.1.1.17), no gene assigned.
- D-Mannose 6-phosphate <-> D-Fructose 6-phosphate in the cytosol. Mannose-6-phosphate isomerase (EC 5.3.1.8), no gene assigned.
- Nicotinamide adenine dinucleotide + D-Sorbitol 6-phosphate <-> D-Fructose 6-phosphate + H+ + Nicotinamide adenine dinucleotide - reduced in the cytosol. Sorbitol-6-phosphate dehydrogenase (EC 1.1.1.140), no gene assigned.
- H2O + Maltoheptaose -> D-Glucose + Maltohexaose in the cytosol. Maltodextrin glucosidase (maltoheptaose) (EC 3.2.1.20), no gene assigned.
- H2O + Maltohexaose -> D-Glucose + Maltopentaose in the cytosol. Maltodextrin glucosidase (maltohexaose) (EC 3.2.1.20), no gene assigned.
- Maltose + Maltopentaose -> D-Glucose + Maltohexaose in the cytosol. Amylomaltase (maltopentaose) (EC 2.4.1.25), no gene assigned.
- Maltohexaose + Phosphate <-> D-Glucose 1-phosphate + Maltopentaose in the cytosol. Maltodextrin phosphorylase (maltohexaose) (EC 2.4.1.1), no gene assigned.
- Maltopentaose + Phosphate <-> D-Glucose 1-phosphate + Maltotetraose in the cytosol. Maltodextrin phosphorylase (maltopentaose) (EC 2.4.1.1), no gene assigned.
- Maltoheptaose + Phosphate <-> D-Glucose 1-phosphate + Maltohexaose in the cytosol. Maltodextrin phosphorylase (maltoheptaose) (EC 2.4.1.1), no gene assigned.
- D-Glucose 1-phosphate <-> D-Glucose 6-phosphate in the cytosol. Phosphoglucomutase (EC 5.4.2.2, 5.4.2.5, 5.4.2.8), no gene assigned.
- Fructoselysine Phosphate + H2O <-> D-Glucose 6-phosphate + L-Lysine in the cytosol. Fructoselysine phosphate deglycase, no gene assigned.
- D-Glucose 6-phosphate + UDPglucose -> H+ + Alpha,alpha'-Trehalose 6-phosphate + UDP in the cytosol. Alpha,alpha-trehalose-phosphate synthase (UDP-forming) (EC 2.4.1.15), no gene assigned.
- H2O + Alpha,alpha'-Trehalose 6-phosphate -> D-Glucose 6-phosphate + D-Glucose in the cytosol. Trehalose-6-phosphate hydrolase (EC 3.2.1.122, 3.2.1.93), no gene assigned.
- H2O + Alpha,alpha'-Trehalose 6-phosphate -> Phosphate + Trehalose in the cytosol. Trehalose-phosphatase (EC 3.1.3.12), no gene assigned.
- Trehalose <-> Maltose in the cytosol. Maltose trehalose isomerase (EC 5.4.99.16), no gene assigned.
- Maltose + Maltotriose -> D-Glucose + Maltotetraose in the cytosol. Amylomaltase (maltotriose) (EC 2.4.1.25), no gene assigned.
- Maltose + Maltotetraose -> D-Glucose + Maltopentaose in the cytosol. Amylomaltase (maltotetraose) (EC 2.4.1.25), no gene assigned.
- H2O + Maltopentaose -> D-Glucose + Maltotetraose in the cytosol. Maltodextrin glucosidase (maltopentaose) (EC 3.2.1.20, 3.2.1.74), no gene assigned.
- H2O + Maltotetraose -> D-Glucose + Maltotriose in the cytosol. Maltodextrin glucosidase (maltotetraose), no gene assigned.
- H2O + Maltotriose -> D-Glucose + Maltose in the cytosol. Maltodextrin glucosidase (maltotriose) (EC 3.2.1.20), no gene assigned.
- Maltotetraose -> Maltosyltrehalose in the cytosol. Maltooligosyltrehalose synthase (maltotetraose), no gene assigned.
- H2O + Maltosyltrehalose -> Maltose + Trehalose in the cytosol. Maltooligosyltrehalose trehalohydrolase (maltosyltrehalose), no gene assigned.
- H2O + Trehalose -> 2 D-Glucose in the cytosol. Alpha,alpha-trehalase (EC 3.2.1.28), no gene assigned.
- Phosphate + Trehalose -> D-Glucose 1-phosphate + D-Glucose in the cytosol. TREP, no gene assigned.
- Alpha-D-Galactose 1-phosphate + UDPglucose <-> D-Glucose 1-phosphate + UDPgalactose in the cytosol. UDPglucose--hexose-1-phosphate uridylyltransferase (EC 2.7.7.12), no gene assigned.
- UDPglucose <-> UDPgalactose in the cytosol. UDPglucose 4-epimerase (EC 5.1.3.2), no gene assigned.
- Maltopentaose -> Maltotriosyltrehalose in the cytosol. Maltooligosyltrehalose synthase (maltopentaose), no gene assigned.
- H2O + Maltotriosyltrehalose -> Maltotriose + Trehalose in the cytosol. Maltooligosyltrehalose trehalohydrolase (maltotriosyltrehalose), no gene assigned.
- Maltohexaose -> Maltotetraosyltrehalose in the cytosol. Maltooligosyltrehalose synthase (maltohexaose), no gene assigned.
- H2O + Maltotetraosyltrehalose -> Maltotetraose + Trehalose in the cytosol. Maltooligosyltrehalose trehalohydrolase (maltotetraosyltrehalose), no gene assigned.
- Maltoheptaose -> Maltopentaosyltrehalose in the cytosol. Maltooligosyltrehalose synthase (maltoheptaose), no gene assigned.
- H2O + Maltopentaosyltrehalose -> Maltopentaose + Trehalose in the cytosol. Maltooligosyltrehalose trehalohydrolase (maltopentaosyltrehalose), no gene assigned.
- 1,4-alpha-D-glucan -> Maltohexaose in the periplasm. Alpha-amylase (periplasm), no gene assigned.
- Arbutin 6-phosphate + H2O -> D-Glucose 6-phosphate + Hydroquinone in the cytosol. Arbutin 6-phosphate glucohydrolase (EC 3.2.1.86), no gene assigned.
- N-acetylmuramate 6-phosphate + H2O -> N-Acetyl-D-glucosamine 6-phosphate + D-Lactate in the cytosol. N-acetylmuramate 6-phosphate hydrolase (EC 4.2.1.126), no gene assigned.
- N-Acetyl-D-glucosamine 6-phosphate + H2O -> Acetate + D-Glucosamine 6-phosphate in the cytosol. N-acetylglucosamine-6-phosphate deacetylase (EC 3.5.1.25), no gene assigned.
- D-Glucosamine 6-phosphate + H2O -> D-Fructose 6-phosphate + Ammonium in the cytosol. Glucosamine-6-phosphate deaminase (EC 3.5.99.6), no gene assigned.
- N-Acetyl-D-mannosamine 6-phosphate <-> N-Acetyl-D-glucosamine 6-phosphate in the cytosol. N-acetylmannosamine 6-phosphate epimerase (EC 5.1.3.9), no gene assigned.
- N-Acetylneuraminate -> N-Acetyl-D-mannosamine + Pyruvate in the cytosol. N-Acetylneuraminate lyase (EC 4.1.3.3), no gene assigned.
- N-Acetyl-D-mannosamine + ATP -> N-Acetyl-D-mannosamine 6-phosphate + ADP + H+ in the cytosol. N-acetyl-D-mannosamine kinase (EC 2.7.1.60), no gene assigned.
- Adenosine + H2O -> Adenine + D-Ribose in the cytosol. Adenosine hydrolase (EC 3.2.2.1, 3.2.2.7, 3.2.2.8), no gene assigned.
- ATP + D-Ribose -> ADP + H+ + Alpha-D-Ribose 5-phosphate in the cytosol. Ribokinase (EC 2.7.1.15), no gene assigned.
- Alpha-D-Ribose 1-phosphate <-> Alpha-D-Ribose 5-phosphate in the cytosol. Phosphopentomutase (EC 5.4.2.2, 5.4.2.7), no gene assigned.
- H2O + Alpha-D-Ribose 5-phosphate -> Phosphate + D-Ribose in the cytosol. Ribose 5-phosphate phosphatase, no gene assigned.
- Butanol + Nicotinamide adenine dinucleotide <-> Butanal + H+ + Nicotinamide adenine dinucleotide - reduced in the cytosol. Alcohol dehydrogenase (butanol) (EC 1.1.1.-), no gene assigned.
- Butanal + H2O + Nicotinamide adenine dinucleotide -> Butyrate (n-C4:0) + 2 H+ + Nicotinamide adenine dinucleotide - reduced in the cytosol. Aldehyde dehydrogenase (butanal, NAD), no gene assigned.
- Acetyl-CoA + Butyrate (n-C4:0) -> Acetate + Butanoyl-CoA in the cytosol. Acetyl-CoA:butyrate-CoA transferase (EC 2.8.3.8), no gene assigned.
- H2O + Nicotinamide adenine dinucleotide + Phenylacetaldehyde <-> 2 H+ + Nicotinamide adenine dinucleotide - reduced + Phenylacetic acid in the cytosol. Aldehyde dehydrogenase (phenylacetaldehyde, NAD) (EC 1.2.1.39, 1.2.1.5), no gene assigned.
- ATP + Coenzyme A + Phenylacetic acid -> AMP + Phenylacetyl-CoA + Diphosphate in the cytosol. Phenylacetate-CoA ligase (EC 6.2.1.30), no gene assigned.
- H+ + Nicotinamide adenine dinucleotide phosphate - reduced + O2 + Phenylacetyl-CoA -> H2O + Nicotinamide adenine dinucleotide phosphate + Ring 1,2-epoxyphenylacetyl-CoA in the cytosol. Ring 1,2-phenylacetyl-CoA epoxidase (NADPH), no gene assigned.
- Ring 1,2-epoxyphenylacetyl-CoA <-> 2-oxepin-2(3H)-ylideneacetyl-CoA in the cytosol. Ring 1,2-epoxyphenylacetyl-CoA isomerase (oxepin-CoA forming), no gene assigned.
- 2-oxepin-2(3H)-ylideneacetyl-CoA + 2 H2O + Nicotinamide adenine dinucleotide phosphate -> 3-oxo-5,6-dehydrosuberyl-CoA + 2 H+ + Nicotinamide adenine dinucleotide phosphate - reduced in the cytosol. Oxepin-CoA hydrolase/ 3-oxo-5,6-dehydrosuberyl-CoA semialdehyde dehydrogenase (NADP+), no gene assigned.
- 3-oxo-5,6-dehydrosuberyl-CoA + Coenzyme A -> 2,3-dehydroadipyl-CoA + Acetyl-CoA in the cytosol. 3-oxo-5,6-dehydrosuberyl-CoA thiolase (EC 2.3.1.223), no gene assigned.
- 2,3-dehydroadipyl-CoA + H2O <-> (3S)-3-Hydroxyadipyl-CoA in the cytosol. 2,3-dehydroadipyl-CoA hydratase (EC 4.2.1.17), no gene assigned.
- (3S)-3-Hydroxyadipyl-CoA + Nicotinamide adenine dinucleotide <-> H+ + Nicotinamide adenine dinucleotide - reduced + 3-Oxoadipyl-CoA in the cytosol. 3-hydroxyadipyl-CoA dehydrogenase (NAD+) (EC 1.1.1.157, 1.1.1.35), no gene assigned.
- Acetoacetate + Acetyl-CoA -> Acetoacetyl-CoA + Acetate in the cytosol. Acetyl-CoA:acetoacetyl-CoA transferase (EC 2.8.3.8, 2.8.3.9), no gene assigned.

Subsystem: Alternate Carbon Metabolism